1574262.0 (lanl/friendlyNets): Peptidoglycan biosynthesis
Organism: Sutterella sp. KLE1602
7 reactions and 5 genes.
The model file names no subsystems; reactions are grouped by the subsystem or pathway that their identifiers have in BiGG, VMH, KEGG or MetaCyc, so a group may be only a fragment of its pathway.

1. UDP-N-acetylmuramoyl-L-alanyl-D-glutamyl-L-lysine:alanyl-D-alanine, EC 6.3.2.10
   Ala-Ala + UDP-N-acetylmuramoyl-L-alanyl-gamma-D-glutamyl-L-lysine + ATP -> ADP + Phosphate + H+ + UDPMurAc(oyl-L-Ala-D-gamma-Glu-L-Lys-D-Ala-D-Ala)  (cytosol)
   Genes: WP_062333560.1

2. UDPMurAc(oyl-L-Ala-D-gamma-Glu-L-Lys-D-Ala-D-Ala):undecaprenyl-phosphate phospho-N-acetylmuramoyl-pentapeptide-transferase, EC 2.7.8.13
   Undecaprenylphosphate + UDPMurAc(oyl-L-Ala-D-gamma-Glu-L-Lys-D-Ala-D-Ala) <-> MurAc(oyl-L-Ala-D-gamma-Glu-L-Lys-D-Ala-D-Ala)-diphospho- undecaprenol + UMP  (cytosol)
   Genes: WP_005435985.1

3. UDP-N-acetylmuramoyl-L-alanyl-gamma-D-glutamyl-meso-2,6-diaminopimeloyl-D-alanyl-D-alanine:undecaprenyl-phosphate phospho-N-acetylmuramoyl-pentapeptide-transferase, EC 2.7.8.13
   UDP-N-acetylmuramoyl-L-alanyl-D-glutamyl-6-carboxy-L-lysyl-D-alanyl- D-alanine + Undecaprenylphosphate <-> UMP + Undecaprenyl-diphospho-N-acetylmuramoyl-L-alanyl-D-glutamyl-meso-2-6-diaminopimeloyl-D-alanyl-D-alanine  (cytosol)
   Genes: WP_005435985.1

4. UDP-N-acetyl-D-glucosamine:undecaprenyl-diphospho-N-acetylmuramoyl-L-alanyl-gamma-D-glutamyl-meso-2,6-diaminopimeloyl-D-alanyl-D-alanine 4-beta-N-acetylglucosaminlytransferase, EC 2.4.1.227
   UDP-N-acetylglucosamine + Undecaprenyl-diphospho-N-acetylmuramoyl-L-alanyl-D-glutamyl-meso-2-6-diaminopimeloyl-D-alanyl-D-alanine <-> UDP + Undecaprenyl-diphospho-N-acetylmuramoyl--N-acetylglucosamine-L-ala-D-glu-meso-2-6-diaminopimeloyl-D-ala-D-ala  (cytosol)
   Genes: WP_005435990.1

5. UDP-N-acetyl-D-glucosamine:N-acetyl-alpha-D-muramyl(oyl-L-Ala-gamma-D-Glu-L-Lys-D-Ala-D-Ala)-diphosphoundecaprenol 4-beta-N-acetylglucosaminlytransferase, EC 2.4.1.227
   UDP-N-acetylglucosamine + MurAc(oyl-L-Ala-D-gamma-Glu-L-Lys-D-Ala-D-Ala)-diphospho- undecaprenol <-> UDP + Undecaprenyl-diphospho-N-acetylmuramoyl-(N-acetylglucosamine)-L-alanyl-gamma-D-glutamyl-L-lysyl-D-alanyl-D-alanine  (cytosol)
   Genes: WP_005435990.1

6. Undecaprenyl-diphospho-N-acetylmuramoyl-(N-acetylglucosamine)-L-alanyl-gamma-D-glutamyl-L-lysyl-D-alanyl-D-alanine:ammonia ligase (ADP-forming), EC 6.3.5.-
   Undecaprenyl-diphospho-N-acetylmuramoyl-(N-acetylglucosamine)-L-alanyl-gamma-D-glutamyl-L-lysyl-D-alanyl-D-alanine + ATP + NH3 -> Undecaprenyl-diphospho-N-acetylmuramoyl-(N-acetylglucosamine)-L-alanyl-D-isoglutaminyl-L-lysyl-D-alanyl-D-alanine + ADP + Phosphate + H+  (cytosol)
   Genes: WP_062331745.1

7. Undecaprenyl-diphosphate phosphohydrolase, EC 3.6.1.27
   H2O + Bactoprenyl diphosphate -> Phosphate + 2 H+ + Undecaprenylphosphate  (cytosol)
   Genes: WP_062331456.1